One subsystem of ecModel (SysBioChalmers/EnzymeConstrained_humanModels), a genome-scale metabolic model of Homo sapiens: 694 reactions and 64 genes (part 2 of 4).

176. (No16)
   12.8601 prot_Q15067 [extracellular] + pmet_HMR_1067 [cytosol] → 5,6-epoxy-(8Z)-tetradecenoic acid [cytosol] + acetyl-CoA [cytosol] + AMP [cytosol] + H2O2 [cytosol] + NADH [cytosol] + PPi [cytosol]
   Genes: ACOX1

177. (No17)
   4.6296e-05 prot_Q96CM8 [extracellular] + pmet_HMR_1067 [cytosol] → 5,6-epoxy-(8Z)-tetradecenoic acid [cytosol] + acetyl-CoA [cytosol] + AMP [cytosol] + H2O2 [cytosol] + NADH [cytosol] + PPi [cytosol]
   Genes: ACSF2

178. (No18)
   4.6296e-05 prot_Q6P1M0 [extracellular] + pmet_HMR_1067 [cytosol] → 5,6-epoxy-(8Z)-tetradecenoic acid [cytosol] + acetyl-CoA [cytosol] + AMP [cytosol] + H2O2 [cytosol] + NADH [cytosol] + PPi [cytosol]
   Genes: SLC27A4

179. (No19)
   1.8769e-05 prot_P42765 [extracellular] + pmet_HMR_1067 [cytosol] → 5,6-epoxy-(8Z)-tetradecenoic acid [cytosol] + acetyl-CoA [cytosol] + AMP [cytosol] + H2O2 [cytosol] + NADH [cytosol] + PPi [cytosol]
   Genes: ACAA2

180. (No20)
   4.6296e-05 prot_Q4G176 [extracellular] + pmet_HMR_1067 [cytosol] → 5,6-epoxy-(8Z)-tetradecenoic acid [cytosol] + acetyl-CoA [cytosol] + AMP [cytosol] + H2O2 [cytosol] + NADH [cytosol] + PPi [cytosol]
   Genes: ACSF3

181. (No21)
   8.4175e-07 prot_Q86TX2 [extracellular] + pmet_HMR_1067 [cytosol] → 5,6-epoxy-(8Z)-tetradecenoic acid [cytosol] + acetyl-CoA [cytosol] + AMP [cytosol] + H2O2 [cytosol] + NADH [cytosol] + PPi [cytosol]
   Genes: ACOT1

182. (No22)
   4.5612e-06 prot_Q9UHK6 [extracellular] + pmet_HMR_1067 [cytosol] → 5,6-epoxy-(8Z)-tetradecenoic acid [cytosol] + acetyl-CoA [cytosol] + AMP [cytosol] + H2O2 [cytosol] + NADH [cytosol] + PPi [cytosol]
   Genes: AMACR

183. (No2)
   1.5288e-07 prot_Q99714 [extracellular] + pmet_HMR_1066 [cytosol] → 7,8-epoxy-(4Z,10Z)-hexadecadienoic acid [cytosol] + acetyl-CoA [cytosol] + AMP [cytosol] + H+ [cytosol] + H2O2 [cytosol] + NADH [cytosol] + PPi [cytosol]
   Genes: HSD17B10

184. (No3)
   2.3837e-06 prot_P40939 [extracellular] + pmet_HMR_1066 [cytosol] → 7,8-epoxy-(4Z,10Z)-hexadecadienoic acid [cytosol] + acetyl-CoA [cytosol] + AMP [cytosol] + H+ [cytosol] + H2O2 [cytosol] + NADH [cytosol] + PPi [cytosol]
   Genes: HADHA

185. (No4)
   12.8601 prot_O15254 [extracellular] + pmet_HMR_1066 [cytosol] → 7,8-epoxy-(4Z,10Z)-hexadecadienoic acid [cytosol] + acetyl-CoA [cytosol] + AMP [cytosol] + H+ [cytosol] + H2O2 [cytosol] + NADH [cytosol] + PPi [cytosol]
   Genes: ACOX3

186. (No5)
   8.4175e-07 prot_O00154 [extracellular] + pmet_HMR_1066 [cytosol] → 7,8-epoxy-(4Z,10Z)-hexadecadienoic acid [cytosol] + acetyl-CoA [cytosol] + AMP [cytosol] + H+ [cytosol] + H2O2 [cytosol] + NADH [cytosol] + PPi [cytosol]
   Genes: ACOT7

187. (No6)
   1.5964e-07 prot_O14734 [extracellular] + pmet_HMR_1066 [cytosol] → 7,8-epoxy-(4Z,10Z)-hexadecadienoic acid [cytosol] + acetyl-CoA [cytosol] + AMP [cytosol] + H+ [cytosol] + H2O2 [cytosol] + NADH [cytosol] + PPi [cytosol]
   Genes: ACOT8

188. (No7)
   8.4175e-07 prot_P49753 [extracellular] + pmet_HMR_1066 [cytosol] → 7,8-epoxy-(4Z,10Z)-hexadecadienoic acid [cytosol] + acetyl-CoA [cytosol] + AMP [cytosol] + H+ [cytosol] + H2O2 [cytosol] + NADH [cytosol] + PPi [cytosol]
   Genes: ACOT2

189. (No8)
   4.9017e-08 prot_P30084 [extracellular] + pmet_HMR_1066 [cytosol] → 7,8-epoxy-(4Z,10Z)-hexadecadienoic acid [cytosol] + acetyl-CoA [cytosol] + AMP [cytosol] + H+ [cytosol] + H2O2 [cytosol] + NADH [cytosol] + PPi [cytosol]
   Genes: ECHS1

190. (No9)
   4.6296e-05 prot_Q6PCB7 [extracellular] + pmet_HMR_1066 [cytosol] → 7,8-epoxy-(4Z,10Z)-hexadecadienoic acid [cytosol] + acetyl-CoA [cytosol] + AMP [cytosol] + H+ [cytosol] + H2O2 [cytosol] + NADH [cytosol] + PPi [cytosol]
   Genes: SLC27A1

191. (No10)
   1.4172e-06 prot_P51659 [extracellular] + pmet_HMR_1066 [cytosol] → 7,8-epoxy-(4Z,10Z)-hexadecadienoic acid [cytosol] + acetyl-CoA [cytosol] + AMP [cytosol] + H+ [cytosol] + H2O2 [cytosol] + NADH [cytosol] + PPi [cytosol]
   Genes: HSD17B4

192. (No11)
   1.8769e-05 prot_P55084 [extracellular] + pmet_HMR_1066 [cytosol] → 7,8-epoxy-(4Z,10Z)-hexadecadienoic acid [cytosol] + acetyl-CoA [cytosol] + AMP [cytosol] + H+ [cytosol] + H2O2 [cytosol] + NADH [cytosol] + PPi [cytosol]
   Genes: HADHB

193. (No12)
   1.5288e-07 prot_Q16836 [extracellular] + pmet_HMR_1066 [cytosol] → 7,8-epoxy-(4Z,10Z)-hexadecadienoic acid [cytosol] + acetyl-CoA [cytosol] + AMP [cytosol] + H+ [cytosol] + H2O2 [cytosol] + NADH [cytosol] + PPi [cytosol]
   Genes: HADH

194. (No13)
   0.0095785 prot_O14975 [extracellular] + pmet_HMR_1066 [cytosol] → 7,8-epoxy-(4Z,10Z)-hexadecadienoic acid [cytosol] + acetyl-CoA [cytosol] + AMP [cytosol] + H+ [cytosol] + H2O2 [cytosol] + NADH [cytosol] + PPi [cytosol]
   Genes: SLC27A2

195. (No14)
   4.6296e-05 prot_Q5K4L6 [extracellular] + pmet_HMR_1066 [cytosol] → 7,8-epoxy-(4Z,10Z)-hexadecadienoic acid [cytosol] + acetyl-CoA [cytosol] + AMP [cytosol] + H+ [cytosol] + H2O2 [cytosol] + NADH [cytosol] + PPi [cytosol]
   Genes: SLC27A3

196. (No15)
   4.6296e-05 prot_Q4L235 [extracellular] + pmet_HMR_1066 [cytosol] → 7,8-epoxy-(4Z,10Z)-hexadecadienoic acid [cytosol] + acetyl-CoA [cytosol] + AMP [cytosol] + H+ [cytosol] + H2O2 [cytosol] + NADH [cytosol] + PPi [cytosol]
   Genes: AASDH

197. (No16)
   12.8601 prot_Q15067 [extracellular] + pmet_HMR_1066 [cytosol] → 7,8-epoxy-(4Z,10Z)-hexadecadienoic acid [cytosol] + acetyl-CoA [cytosol] + AMP [cytosol] + H+ [cytosol] + H2O2 [cytosol] + NADH [cytosol] + PPi [cytosol]
   Genes: ACOX1

198. (No17)
   4.6296e-05 prot_Q96CM8 [extracellular] + pmet_HMR_1066 [cytosol] → 7,8-epoxy-(4Z,10Z)-hexadecadienoic acid [cytosol] + acetyl-CoA [cytosol] + AMP [cytosol] + H+ [cytosol] + H2O2 [cytosol] + NADH [cytosol] + PPi [cytosol]
   Genes: ACSF2

199. (No18)
   4.6296e-05 prot_Q6P1M0 [extracellular] + pmet_HMR_1066 [cytosol] → 7,8-epoxy-(4Z,10Z)-hexadecadienoic acid [cytosol] + acetyl-CoA [cytosol] + AMP [cytosol] + H+ [cytosol] + H2O2 [cytosol] + NADH [cytosol] + PPi [cytosol]
   Genes: SLC27A4

200. (No19)
   1.8769e-05 prot_P42765 [extracellular] + pmet_HMR_1066 [cytosol] → 7,8-epoxy-(4Z,10Z)-hexadecadienoic acid [cytosol] + acetyl-CoA [cytosol] + AMP [cytosol] + H+ [cytosol] + H2O2 [cytosol] + NADH [cytosol] + PPi [cytosol]
   Genes: ACAA2

201. (No20)
   4.6296e-05 prot_Q4G176 [extracellular] + pmet_HMR_1066 [cytosol] → 7,8-epoxy-(4Z,10Z)-hexadecadienoic acid [cytosol] + acetyl-CoA [cytosol] + AMP [cytosol] + H+ [cytosol] + H2O2 [cytosol] + NADH [cytosol] + PPi [cytosol]
   Genes: ACSF3

202. (No21)
   8.4175e-07 prot_Q86TX2 [extracellular] + pmet_HMR_1066 [cytosol] → 7,8-epoxy-(4Z,10Z)-hexadecadienoic acid [cytosol] + acetyl-CoA [cytosol] + AMP [cytosol] + H+ [cytosol] + H2O2 [cytosol] + NADH [cytosol] + PPi [cytosol]
   Genes: ACOT1

203. (No22)
   4.5612e-06 prot_Q9UHK6 [extracellular] + pmet_HMR_1066 [cytosol] → 7,8-epoxy-(4Z,10Z)-hexadecadienoic acid [cytosol] + acetyl-CoA [cytosol] + AMP [cytosol] + H+ [cytosol] + H2O2 [cytosol] + NADH [cytosol] + PPi [cytosol]
   Genes: AMACR

204. (No2)
   1.5288e-07 prot_Q99714 [extracellular] + pmet_HMR_1065 [cytosol] → 9,10-epoxy-(6Z,12Z)-octadecadienoic acid [cytosol] + acetyl-CoA [cytosol] + AMP [cytosol] + H2O2 [cytosol] + NADH [cytosol] + PPi [cytosol]
   Genes: HSD17B10

205. (No3)
   2.3837e-06 prot_P40939 [extracellular] + pmet_HMR_1065 [cytosol] → 9,10-epoxy-(6Z,12Z)-octadecadienoic acid [cytosol] + acetyl-CoA [cytosol] + AMP [cytosol] + H2O2 [cytosol] + NADH [cytosol] + PPi [cytosol]
   Genes: HADHA

206. (No4)
   12.8601 prot_O15254 [extracellular] + pmet_HMR_1065 [cytosol] → 9,10-epoxy-(6Z,12Z)-octadecadienoic acid [cytosol] + acetyl-CoA [cytosol] + AMP [cytosol] + H2O2 [cytosol] + NADH [cytosol] + PPi [cytosol]
   Genes: ACOX3

207. (No5)
   8.4175e-07 prot_O00154 [extracellular] + pmet_HMR_1065 [cytosol] → 9,10-epoxy-(6Z,12Z)-octadecadienoic acid [cytosol] + acetyl-CoA [cytosol] + AMP [cytosol] + H2O2 [cytosol] + NADH [cytosol] + PPi [cytosol]
   Genes: ACOT7

208. (No6)
   pmet_HMR_1065 [cytosol] + 1.5964e-07 prot_O14734 [extracellular] → 9,10-epoxy-(6Z,12Z)-octadecadienoic acid [cytosol] + acetyl-CoA [cytosol] + AMP [cytosol] + H2O2 [cytosol] + NADH [cytosol] + PPi [cytosol]
   Genes: ACOT8

209. (No7)
   8.4175e-07 prot_P49753 [extracellular] + pmet_HMR_1065 [cytosol] → 9,10-epoxy-(6Z,12Z)-octadecadienoic acid [cytosol] + acetyl-CoA [cytosol] + AMP [cytosol] + H2O2 [cytosol] + NADH [cytosol] + PPi [cytosol]
   Genes: ACOT2

210. (No8)
   4.9017e-08 prot_P30084 [extracellular] + pmet_HMR_1065 [cytosol] → 9,10-epoxy-(6Z,12Z)-octadecadienoic acid [cytosol] + acetyl-CoA [cytosol] + AMP [cytosol] + H2O2 [cytosol] + NADH [cytosol] + PPi [cytosol]
   Genes: ECHS1

211. (No9)
   pmet_HMR_1065 [cytosol] + 4.6296e-05 prot_Q6PCB7 [extracellular] → 9,10-epoxy-(6Z,12Z)-octadecadienoic acid [cytosol] + acetyl-CoA [cytosol] + AMP [cytosol] + H2O2 [cytosol] + NADH [cytosol] + PPi [cytosol]
   Genes: SLC27A1

212. (No10)
   1.4172e-06 prot_P51659 [extracellular] + pmet_HMR_1065 [cytosol] → 9,10-epoxy-(6Z,12Z)-octadecadienoic acid [cytosol] + acetyl-CoA [cytosol] + AMP [cytosol] + H2O2 [cytosol] + NADH [cytosol] + PPi [cytosol]
   Genes: HSD17B4

213. (No11)
   1.8769e-05 prot_P55084 [extracellular] + pmet_HMR_1065 [cytosol] → 9,10-epoxy-(6Z,12Z)-octadecadienoic acid [cytosol] + acetyl-CoA [cytosol] + AMP [cytosol] + H2O2 [cytosol] + NADH [cytosol] + PPi [cytosol]
   Genes: HADHB

214. (No12)
   1.5288e-07 prot_Q16836 [extracellular] + pmet_HMR_1065 [cytosol] → 9,10-epoxy-(6Z,12Z)-octadecadienoic acid [cytosol] + acetyl-CoA [cytosol] + AMP [cytosol] + H2O2 [cytosol] + NADH [cytosol] + PPi [cytosol]
   Genes: HADH

215. (No13)
   0.0095785 prot_O14975 [extracellular] + pmet_HMR_1065 [cytosol] → 9,10-epoxy-(6Z,12Z)-octadecadienoic acid [cytosol] + acetyl-CoA [cytosol] + AMP [cytosol] + H2O2 [cytosol] + NADH [cytosol] + PPi [cytosol]
   Genes: SLC27A2

216. (No14)
   pmet_HMR_1065 [cytosol] + 4.6296e-05 prot_Q5K4L6 [extracellular] → 9,10-epoxy-(6Z,12Z)-octadecadienoic acid [cytosol] + acetyl-CoA [cytosol] + AMP [cytosol] + H2O2 [cytosol] + NADH [cytosol] + PPi [cytosol]
   Genes: SLC27A3

217. (No15)
   pmet_HMR_1065 [cytosol] + 4.6296e-05 prot_Q4L235 [extracellular] → 9,10-epoxy-(6Z,12Z)-octadecadienoic acid [cytosol] + acetyl-CoA [cytosol] + AMP [cytosol] + H2O2 [cytosol] + NADH [cytosol] + PPi [cytosol]
   Genes: AASDH

218. (No16)
   12.8601 prot_Q15067 [extracellular] + pmet_HMR_1065 [cytosol] → 9,10-epoxy-(6Z,12Z)-octadecadienoic acid [cytosol] + acetyl-CoA [cytosol] + AMP [cytosol] + H2O2 [cytosol] + NADH [cytosol] + PPi [cytosol]
   Genes: ACOX1

219. (No17)
   pmet_HMR_1065 [cytosol] + 4.6296e-05 prot_Q96CM8 [extracellular] → 9,10-epoxy-(6Z,12Z)-octadecadienoic acid [cytosol] + acetyl-CoA [cytosol] + AMP [cytosol] + H2O2 [cytosol] + NADH [cytosol] + PPi [cytosol]
   Genes: ACSF2

220. (No18)
   pmet_HMR_1065 [cytosol] + 4.6296e-05 prot_Q6P1M0 [extracellular] → 9,10-epoxy-(6Z,12Z)-octadecadienoic acid [cytosol] + acetyl-CoA [cytosol] + AMP [cytosol] + H2O2 [cytosol] + NADH [cytosol] + PPi [cytosol]
   Genes: SLC27A4

221. (No19)
   1.8769e-05 prot_P42765 [extracellular] + pmet_HMR_1065 [cytosol] → 9,10-epoxy-(6Z,12Z)-octadecadienoic acid [cytosol] + acetyl-CoA [cytosol] + AMP [cytosol] + H2O2 [cytosol] + NADH [cytosol] + PPi [cytosol]
   Genes: ACAA2

222. (No20)
   pmet_HMR_1065 [cytosol] + 4.6296e-05 prot_Q4G176 [extracellular] → 9,10-epoxy-(6Z,12Z)-octadecadienoic acid [cytosol] + acetyl-CoA [cytosol] + AMP [cytosol] + H2O2 [cytosol] + NADH [cytosol] + PPi [cytosol]
   Genes: ACSF3

223. (No21)
   8.4175e-07 prot_Q86TX2 [extracellular] + pmet_HMR_1065 [cytosol] → 9,10-epoxy-(6Z,12Z)-octadecadienoic acid [cytosol] + acetyl-CoA [cytosol] + AMP [cytosol] + H2O2 [cytosol] + NADH [cytosol] + PPi [cytosol]
   Genes: ACOT1

224. (No22)
   pmet_HMR_1065 [cytosol] + 4.5612e-06 prot_Q9UHK6 [extracellular] → 9,10-epoxy-(6Z,12Z)-octadecadienoic acid [cytosol] + acetyl-CoA [cytosol] + AMP [cytosol] + H2O2 [cytosol] + NADH [cytosol] + PPi [cytosol]
   Genes: AMACR

225. (No2)
   2.1786e-05 prot_P20815 [extracellular] + pmet_HMR_0950 [cytosol] → 11,12-EET [cytosol] + H2O [cytosol] + NADP+ [cytosol]
   Genes: CYP3A5

226. (No3)
   5.3163e-06 prot_P11511 [extracellular] + pmet_HMR_0950 [cytosol] → 11,12-EET [cytosol] + H2O [cytosol] + NADP+ [cytosol]
   Genes: CYP19A1

227. (No4)
   2.1786e-05 prot_P04798 [extracellular] + pmet_HMR_0950 [cytosol] → 11,12-EET [cytosol] + H2O [cytosol] + NADP+ [cytosol]
   Genes: CYP1A1

228. (No5)
   2.1786e-05 prot_P24462 [extracellular] + pmet_HMR_0950 [cytosol] → 11,12-EET [cytosol] + H2O [cytosol] + NADP+ [cytosol]
   Genes: CYP3A7

229. (No6)
   2.1786e-05 prot_Q96SQ9 [extracellular] + pmet_HMR_0950 [cytosol] → 11,12-EET [cytosol] + H2O [cytosol] + NADP+ [cytosol]
   Genes: CYP2S1

230. (No7)
   0.0006065 prot_Q9HBI6 [extracellular] + pmet_HMR_0950 [cytosol] → 11,12-EET [cytosol] + H2O [cytosol] + NADP+ [cytosol]
   Genes: CYP4F11

231. (No8)
   2.1786e-05 prot_Q9HCS2 [extracellular] + pmet_HMR_0950 [cytosol] → 11,12-EET [cytosol] + H2O [cytosol] + NADP+ [cytosol]
   Genes: CYP4F12

232. (arm)
   arachidonate + FADH2 + O2 → pmet_HMR_0951  (cytosol)
   Genes: CYP2D6 or CYP3A5 or CYP19A1 or CYP1A1 or CYP3A7 or CYP2S1 or CYP4F11 or CYP4F12

233. (No1)
   2.2694e-06 prot_P10635 [extracellular] + pmet_HMR_0951 [cytosol] → 11,12-EET [cytosol] + FAD [cytosol] + H2O [cytosol]
   Genes: CYP2D6

234. (No2)
   2.2694e-06 prot_P20815 [extracellular] + pmet_HMR_0951 [cytosol] → 11,12-EET [cytosol] + FAD [cytosol] + H2O [cytosol]
   Genes: CYP3A5

235. (No3)
   5.3163e-06 prot_P11511 [extracellular] + pmet_HMR_0951 [cytosol] → 11,12-EET [cytosol] + FAD [cytosol] + H2O [cytosol]
   Genes: CYP19A1

236. (No4)
   2.2694e-06 prot_P04798 [extracellular] + pmet_HMR_0951 [cytosol] → 11,12-EET [cytosol] + FAD [cytosol] + H2O [cytosol]
   Genes: CYP1A1

237. (No5)
   2.2694e-06 prot_P24462 [extracellular] + pmet_HMR_0951 [cytosol] → 11,12-EET [cytosol] + FAD [cytosol] + H2O [cytosol]
   Genes: CYP3A7

238. (No6)
   2.2694e-06 prot_Q96SQ9 [extracellular] + pmet_HMR_0951 [cytosol] → 11,12-EET [cytosol] + FAD [cytosol] + H2O [cytosol]
   Genes: CYP2S1

239. (No7)
   0.0006065 prot_Q9HBI6 [extracellular] + pmet_HMR_0951 [cytosol] → 11,12-EET [cytosol] + FAD [cytosol] + H2O [cytosol]
   Genes: CYP4F11

240. (No8)
   2.2694e-06 prot_Q9HCS2 [extracellular] + pmet_HMR_0951 [cytosol] → 11,12-EET [cytosol] + FAD [cytosol] + H2O [cytosol]
   Genes: CYP4F12

241. (arm)
   arachidonate + H+ + NADPH + O2 → pmet_HMR_0954  (cytosol)
   Genes: CYP2D6 or CYP3A5 or CYP19A1 or CYP1A1 or CYP3A7 or CYP2S1 or CYP4F11 or CYP4F12

242. (No1)
   2.1786e-05 prot_P10635 [extracellular] + pmet_HMR_0954 [cytosol] → 14,15-EET [cytosol] + H2O [cytosol] + NADP+ [cytosol]
   Genes: CYP2D6

243. (arm)
   14,15-EET + H2O → pmet_HMR_0957  (cytosol)
   Genes: EPHX2 or EPHX1

244. (No1)
   5.5556e-05 prot_P34913 [extracellular] + pmet_HMR_0957 [cytosol] → 14,15-DHET [cytosol]
   Genes: EPHX2

245. (No2)
   0.00020745 prot_P07099 [extracellular] + pmet_HMR_0957 [cytosol] → 14,15-DHET [cytosol]
   Genes: EPHX1

246. (arm)
   14,15-EET + ATP + CoA + H+ + 2 H2O + NAD+ + O2 → pmet_HMR_1068  (cytosol)
   Genes: ACAA1 or HSD17B10 or HADHA or ACOX3 or ACOT7 or ACOT8 or ACOT2 or ECHS1 or SLC27A1 or HSD17B4 or HADHB or HADH or SLC27A2 or SLC27A3 or AASDH or ACOX1 or ACSF2 or SLC27A4 or ACAA2 or ACSF3 or ACOT1 or AMACR

247. (No1)
   1.8769e-05 prot_P09110 [extracellular] + pmet_HMR_1068 [cytosol] → 12,13-epoxy-(6Z,9Z)-octadecadienoic acid [cytosol] + acetyl-CoA [cytosol] + AMP [cytosol] + H2O2 [cytosol] + NADH [cytosol] + PPi [cytosol]
   Genes: ACAA1

248. (arm)
   12,13-epoxy-(6Z,9Z)-octadecadienoic acid + ATP + CoA + 2 H2O + NAD+ + O2 → pmet_HMR_1069  (cytosol)
   Genes: ACAA1 or HSD17B10 or HADHA or ACOX3 or ACOT7 or ACOT8 or ACOT2 or ECHS1 or SLC27A1 or HSD17B4 or HADHB or HADH or SLC27A2 or SLC27A3 or AASDH or ACOX1 or ACSF2 or SLC27A4 or ACAA2 or ACSF3 or ACOT1 or AMACR

249. (No1)
   1.8769e-05 prot_P09110 [extracellular] + pmet_HMR_1069 [cytosol] → 10,11-epoxy-(4Z,7Z)-hexadecadienoic acid [cytosol] + acetyl-CoA [cytosol] + AMP [cytosol] + H+ [cytosol] + H2O2 [cytosol] + NADH [cytosol] + PPi [cytosol]
   Genes: ACAA1

250. (arm)
   10,11-epoxy-(4Z,7Z)-hexadecadienoic acid + ATP + CoA + H+ + 2 H2O + NAD+ + O2 → pmet_HMR_1070  (cytosol)
   Genes: ACAA1 or HSD17B10 or HADHA or ACOX3 or ACOT7 or ACOT8 or ACOT2 or ECHS1 or SLC27A1 or HSD17B4 or HADHB or HADH or SLC27A2 or SLC27A3 or AASDH or ACOX1 or ACSF2 or SLC27A4 or ACAA2 or ACSF3 or ACOT1 or AMACR

251. (No1)
   1.8769e-05 prot_P09110 [extracellular] + pmet_HMR_1070 [cytosol] → 8,9-epoxy-(5Z)-tetradecenoic acid [cytosol] + acetyl-CoA [cytosol] + AMP [cytosol] + H2O2 [cytosol] + NADH [cytosol] + PPi [cytosol]
   Genes: ACAA1

252. (No2)
   1.5288e-07 prot_Q99714 [extracellular] + pmet_HMR_1070 [cytosol] → 8,9-epoxy-(5Z)-tetradecenoic acid [cytosol] + acetyl-CoA [cytosol] + AMP [cytosol] + H2O2 [cytosol] + NADH [cytosol] + PPi [cytosol]
   Genes: HSD17B10

253. (No3)
   2.3837e-06 prot_P40939 [extracellular] + pmet_HMR_1070 [cytosol] → 8,9-epoxy-(5Z)-tetradecenoic acid [cytosol] + acetyl-CoA [cytosol] + AMP [cytosol] + H2O2 [cytosol] + NADH [cytosol] + PPi [cytosol]
   Genes: HADHA

254. (No4)
   12.8601 prot_O15254 [extracellular] + pmet_HMR_1070 [cytosol] → 8,9-epoxy-(5Z)-tetradecenoic acid [cytosol] + acetyl-CoA [cytosol] + AMP [cytosol] + H2O2 [cytosol] + NADH [cytosol] + PPi [cytosol]
   Genes: ACOX3

255. (No5)
   8.4175e-07 prot_O00154 [extracellular] + pmet_HMR_1070 [cytosol] → 8,9-epoxy-(5Z)-tetradecenoic acid [cytosol] + acetyl-CoA [cytosol] + AMP [cytosol] + H2O2 [cytosol] + NADH [cytosol] + PPi [cytosol]
   Genes: ACOT7

256. (No6)
   1.5964e-07 prot_O14734 [extracellular] + pmet_HMR_1070 [cytosol] → 8,9-epoxy-(5Z)-tetradecenoic acid [cytosol] + acetyl-CoA [cytosol] + AMP [cytosol] + H2O2 [cytosol] + NADH [cytosol] + PPi [cytosol]
   Genes: ACOT8

257. (No7)
   8.4175e-07 prot_P49753 [extracellular] + pmet_HMR_1070 [cytosol] → 8,9-epoxy-(5Z)-tetradecenoic acid [cytosol] + acetyl-CoA [cytosol] + AMP [cytosol] + H2O2 [cytosol] + NADH [cytosol] + PPi [cytosol]
   Genes: ACOT2

258. (No8)
   4.9017e-08 prot_P30084 [extracellular] + pmet_HMR_1070 [cytosol] → 8,9-epoxy-(5Z)-tetradecenoic acid [cytosol] + acetyl-CoA [cytosol] + AMP [cytosol] + H2O2 [cytosol] + NADH [cytosol] + PPi [cytosol]
   Genes: ECHS1

259. (No9)
   4.6296e-05 prot_Q6PCB7 [extracellular] + pmet_HMR_1070 [cytosol] → 8,9-epoxy-(5Z)-tetradecenoic acid [cytosol] + acetyl-CoA [cytosol] + AMP [cytosol] + H2O2 [cytosol] + NADH [cytosol] + PPi [cytosol]
   Genes: SLC27A1

260. (No10)
   1.4172e-06 prot_P51659 [extracellular] + pmet_HMR_1070 [cytosol] → 8,9-epoxy-(5Z)-tetradecenoic acid [cytosol] + acetyl-CoA [cytosol] + AMP [cytosol] + H2O2 [cytosol] + NADH [cytosol] + PPi [cytosol]
   Genes: HSD17B4

261. (No11)
   1.8769e-05 prot_P55084 [extracellular] + pmet_HMR_1070 [cytosol] → 8,9-epoxy-(5Z)-tetradecenoic acid [cytosol] + acetyl-CoA [cytosol] + AMP [cytosol] + H2O2 [cytosol] + NADH [cytosol] + PPi [cytosol]
   Genes: HADHB

262. (No12)
   1.5288e-07 prot_Q16836 [extracellular] + pmet_HMR_1070 [cytosol] → 8,9-epoxy-(5Z)-tetradecenoic acid [cytosol] + acetyl-CoA [cytosol] + AMP [cytosol] + H2O2 [cytosol] + NADH [cytosol] + PPi [cytosol]
   Genes: HADH

263. (No13)
   0.0095785 prot_O14975 [extracellular] + pmet_HMR_1070 [cytosol] → 8,9-epoxy-(5Z)-tetradecenoic acid [cytosol] + acetyl-CoA [cytosol] + AMP [cytosol] + H2O2 [cytosol] + NADH [cytosol] + PPi [cytosol]
   Genes: SLC27A2

264. (No14)
   4.6296e-05 prot_Q5K4L6 [extracellular] + pmet_HMR_1070 [cytosol] → 8,9-epoxy-(5Z)-tetradecenoic acid [cytosol] + acetyl-CoA [cytosol] + AMP [cytosol] + H2O2 [cytosol] + NADH [cytosol] + PPi [cytosol]
   Genes: SLC27A3

265. (No15)
   4.6296e-05 prot_Q4L235 [extracellular] + pmet_HMR_1070 [cytosol] → 8,9-epoxy-(5Z)-tetradecenoic acid [cytosol] + acetyl-CoA [cytosol] + AMP [cytosol] + H2O2 [cytosol] + NADH [cytosol] + PPi [cytosol]
   Genes: AASDH

266. (No16)
   12.8601 prot_Q15067 [extracellular] + pmet_HMR_1070 [cytosol] → 8,9-epoxy-(5Z)-tetradecenoic acid [cytosol] + acetyl-CoA [cytosol] + AMP [cytosol] + H2O2 [cytosol] + NADH [cytosol] + PPi [cytosol]
   Genes: ACOX1

267. (No17)
   4.6296e-05 prot_Q96CM8 [extracellular] + pmet_HMR_1070 [cytosol] → 8,9-epoxy-(5Z)-tetradecenoic acid [cytosol] + acetyl-CoA [cytosol] + AMP [cytosol] + H2O2 [cytosol] + NADH [cytosol] + PPi [cytosol]
   Genes: ACSF2

268. (No18)
   4.6296e-05 prot_Q6P1M0 [extracellular] + pmet_HMR_1070 [cytosol] → 8,9-epoxy-(5Z)-tetradecenoic acid [cytosol] + acetyl-CoA [cytosol] + AMP [cytosol] + H2O2 [cytosol] + NADH [cytosol] + PPi [cytosol]
   Genes: SLC27A4

269. (No19)
   1.8769e-05 prot_P42765 [extracellular] + pmet_HMR_1070 [cytosol] → 8,9-epoxy-(5Z)-tetradecenoic acid [cytosol] + acetyl-CoA [cytosol] + AMP [cytosol] + H2O2 [cytosol] + NADH [cytosol] + PPi [cytosol]
   Genes: ACAA2

270. (No20)
   4.6296e-05 prot_Q4G176 [extracellular] + pmet_HMR_1070 [cytosol] → 8,9-epoxy-(5Z)-tetradecenoic acid [cytosol] + acetyl-CoA [cytosol] + AMP [cytosol] + H2O2 [cytosol] + NADH [cytosol] + PPi [cytosol]
   Genes: ACSF3

271. (No21)
   8.4175e-07 prot_Q86TX2 [extracellular] + pmet_HMR_1070 [cytosol] → 8,9-epoxy-(5Z)-tetradecenoic acid [cytosol] + acetyl-CoA [cytosol] + AMP [cytosol] + H2O2 [cytosol] + NADH [cytosol] + PPi [cytosol]
   Genes: ACOT1

272. (No22)
   4.5612e-06 prot_Q9UHK6 [extracellular] + pmet_HMR_1070 [cytosol] → 8,9-epoxy-(5Z)-tetradecenoic acid [cytosol] + acetyl-CoA [cytosol] + AMP [cytosol] + H2O2 [cytosol] + NADH [cytosol] + PPi [cytosol]
   Genes: AMACR

273. (No2)
   1.5288e-07 prot_Q99714 [extracellular] + pmet_HMR_1069 [cytosol] → 10,11-epoxy-(4Z,7Z)-hexadecadienoic acid [cytosol] + acetyl-CoA [cytosol] + AMP [cytosol] + H+ [cytosol] + H2O2 [cytosol] + NADH [cytosol] + PPi [cytosol]
   Genes: HSD17B10

274. (No3)
   2.3837e-06 prot_P40939 [extracellular] + pmet_HMR_1069 [cytosol] → 10,11-epoxy-(4Z,7Z)-hexadecadienoic acid [cytosol] + acetyl-CoA [cytosol] + AMP [cytosol] + H+ [cytosol] + H2O2 [cytosol] + NADH [cytosol] + PPi [cytosol]
   Genes: HADHA

275. (No4)
   12.8601 prot_O15254 [extracellular] + pmet_HMR_1069 [cytosol] → 10,11-epoxy-(4Z,7Z)-hexadecadienoic acid [cytosol] + acetyl-CoA [cytosol] + AMP [cytosol] + H+ [cytosol] + H2O2 [cytosol] + NADH [cytosol] + PPi [cytosol]
   Genes: ACOX3

276. (No5)
   8.4175e-07 prot_O00154 [extracellular] + pmet_HMR_1069 [cytosol] → 10,11-epoxy-(4Z,7Z)-hexadecadienoic acid [cytosol] + acetyl-CoA [cytosol] + AMP [cytosol] + H+ [cytosol] + H2O2 [cytosol] + NADH [cytosol] + PPi [cytosol]
   Genes: ACOT7

277. (No6)
   1.5964e-07 prot_O14734 [extracellular] + pmet_HMR_1069 [cytosol] → 10,11-epoxy-(4Z,7Z)-hexadecadienoic acid [cytosol] + acetyl-CoA [cytosol] + AMP [cytosol] + H+ [cytosol] + H2O2 [cytosol] + NADH [cytosol] + PPi [cytosol]
   Genes: ACOT8

278. (No7)
   8.4175e-07 prot_P49753 [extracellular] + pmet_HMR_1069 [cytosol] → 10,11-epoxy-(4Z,7Z)-hexadecadienoic acid [cytosol] + acetyl-CoA [cytosol] + AMP [cytosol] + H+ [cytosol] + H2O2 [cytosol] + NADH [cytosol] + PPi [cytosol]
   Genes: ACOT2

279. (No8)
   4.9017e-08 prot_P30084 [extracellular] + pmet_HMR_1069 [cytosol] → 10,11-epoxy-(4Z,7Z)-hexadecadienoic acid [cytosol] + acetyl-CoA [cytosol] + AMP [cytosol] + H+ [cytosol] + H2O2 [cytosol] + NADH [cytosol] + PPi [cytosol]
   Genes: ECHS1

280. (No9)
   4.6296e-05 prot_Q6PCB7 [extracellular] + pmet_HMR_1069 [cytosol] → 10,11-epoxy-(4Z,7Z)-hexadecadienoic acid [cytosol] + acetyl-CoA [cytosol] + AMP [cytosol] + H+ [cytosol] + H2O2 [cytosol] + NADH [cytosol] + PPi [cytosol]
   Genes: SLC27A1

281. (No10)
   1.4172e-06 prot_P51659 [extracellular] + pmet_HMR_1069 [cytosol] → 10,11-epoxy-(4Z,7Z)-hexadecadienoic acid [cytosol] + acetyl-CoA [cytosol] + AMP [cytosol] + H+ [cytosol] + H2O2 [cytosol] + NADH [cytosol] + PPi [cytosol]
   Genes: HSD17B4

282. (No11)
   1.8769e-05 prot_P55084 [extracellular] + pmet_HMR_1069 [cytosol] → 10,11-epoxy-(4Z,7Z)-hexadecadienoic acid [cytosol] + acetyl-CoA [cytosol] + AMP [cytosol] + H+ [cytosol] + H2O2 [cytosol] + NADH [cytosol] + PPi [cytosol]
   Genes: HADHB

283. (No12)
   1.5288e-07 prot_Q16836 [extracellular] + pmet_HMR_1069 [cytosol] → 10,11-epoxy-(4Z,7Z)-hexadecadienoic acid [cytosol] + acetyl-CoA [cytosol] + AMP [cytosol] + H+ [cytosol] + H2O2 [cytosol] + NADH [cytosol] + PPi [cytosol]
   Genes: HADH

284. (No13)
   0.0095785 prot_O14975 [extracellular] + pmet_HMR_1069 [cytosol] → 10,11-epoxy-(4Z,7Z)-hexadecadienoic acid [cytosol] + acetyl-CoA [cytosol] + AMP [cytosol] + H+ [cytosol] + H2O2 [cytosol] + NADH [cytosol] + PPi [cytosol]
   Genes: SLC27A2

285. (No14)
   4.6296e-05 prot_Q5K4L6 [extracellular] + pmet_HMR_1069 [cytosol] → 10,11-epoxy-(4Z,7Z)-hexadecadienoic acid [cytosol] + acetyl-CoA [cytosol] + AMP [cytosol] + H+ [cytosol] + H2O2 [cytosol] + NADH [cytosol] + PPi [cytosol]
   Genes: SLC27A3

286. (No15)
   4.6296e-05 prot_Q4L235 [extracellular] + pmet_HMR_1069 [cytosol] → 10,11-epoxy-(4Z,7Z)-hexadecadienoic acid [cytosol] + acetyl-CoA [cytosol] + AMP [cytosol] + H+ [cytosol] + H2O2 [cytosol] + NADH [cytosol] + PPi [cytosol]
   Genes: AASDH

287. (No16)
   12.8601 prot_Q15067 [extracellular] + pmet_HMR_1069 [cytosol] → 10,11-epoxy-(4Z,7Z)-hexadecadienoic acid [cytosol] + acetyl-CoA [cytosol] + AMP [cytosol] + H+ [cytosol] + H2O2 [cytosol] + NADH [cytosol] + PPi [cytosol]
   Genes: ACOX1

288. (No17)
   4.6296e-05 prot_Q96CM8 [extracellular] + pmet_HMR_1069 [cytosol] → 10,11-epoxy-(4Z,7Z)-hexadecadienoic acid [cytosol] + acetyl-CoA [cytosol] + AMP [cytosol] + H+ [cytosol] + H2O2 [cytosol] + NADH [cytosol] + PPi [cytosol]
   Genes: ACSF2

289. (No18)
   4.6296e-05 prot_Q6P1M0 [extracellular] + pmet_HMR_1069 [cytosol] → 10,11-epoxy-(4Z,7Z)-hexadecadienoic acid [cytosol] + acetyl-CoA [cytosol] + AMP [cytosol] + H+ [cytosol] + H2O2 [cytosol] + NADH [cytosol] + PPi [cytosol]
   Genes: SLC27A4

290. (No19)
   1.8769e-05 prot_P42765 [extracellular] + pmet_HMR_1069 [cytosol] → 10,11-epoxy-(4Z,7Z)-hexadecadienoic acid [cytosol] + acetyl-CoA [cytosol] + AMP [cytosol] + H+ [cytosol] + H2O2 [cytosol] + NADH [cytosol] + PPi [cytosol]
   Genes: ACAA2

291. (No20)
   4.6296e-05 prot_Q4G176 [extracellular] + pmet_HMR_1069 [cytosol] → 10,11-epoxy-(4Z,7Z)-hexadecadienoic acid [cytosol] + acetyl-CoA [cytosol] + AMP [cytosol] + H+ [cytosol] + H2O2 [cytosol] + NADH [cytosol] + PPi [cytosol]
   Genes: ACSF3

292. (No21)
   8.4175e-07 prot_Q86TX2 [extracellular] + pmet_HMR_1069 [cytosol] → 10,11-epoxy-(4Z,7Z)-hexadecadienoic acid [cytosol] + acetyl-CoA [cytosol] + AMP [cytosol] + H+ [cytosol] + H2O2 [cytosol] + NADH [cytosol] + PPi [cytosol]
   Genes: ACOT1

293. (No22)
   4.5612e-06 prot_Q9UHK6 [extracellular] + pmet_HMR_1069 [cytosol] → 10,11-epoxy-(4Z,7Z)-hexadecadienoic acid [cytosol] + acetyl-CoA [cytosol] + AMP [cytosol] + H+ [cytosol] + H2O2 [cytosol] + NADH [cytosol] + PPi [cytosol]
   Genes: AMACR

294. (No2)
   1.5288e-07 prot_Q99714 [extracellular] + pmet_HMR_1068 [cytosol] → 12,13-epoxy-(6Z,9Z)-octadecadienoic acid [cytosol] + acetyl-CoA [cytosol] + AMP [cytosol] + H2O2 [cytosol] + NADH [cytosol] + PPi [cytosol]
   Genes: HSD17B10

295. (No3)
   2.3837e-06 prot_P40939 [extracellular] + pmet_HMR_1068 [cytosol] → 12,13-epoxy-(6Z,9Z)-octadecadienoic acid [cytosol] + acetyl-CoA [cytosol] + AMP [cytosol] + H2O2 [cytosol] + NADH [cytosol] + PPi [cytosol]
   Genes: HADHA

296. (No4)
   12.8601 prot_O15254 [extracellular] + pmet_HMR_1068 [cytosol] → 12,13-epoxy-(6Z,9Z)-octadecadienoic acid [cytosol] + acetyl-CoA [cytosol] + AMP [cytosol] + H2O2 [cytosol] + NADH [cytosol] + PPi [cytosol]
   Genes: ACOX3

297. (No5)
   8.4175e-07 prot_O00154 [extracellular] + pmet_HMR_1068 [cytosol] → 12,13-epoxy-(6Z,9Z)-octadecadienoic acid [cytosol] + acetyl-CoA [cytosol] + AMP [cytosol] + H2O2 [cytosol] + NADH [cytosol] + PPi [cytosol]
   Genes: ACOT7

298. (No6)
   1.5964e-07 prot_O14734 [extracellular] + pmet_HMR_1068 [cytosol] → 12,13-epoxy-(6Z,9Z)-octadecadienoic acid [cytosol] + acetyl-CoA [cytosol] + AMP [cytosol] + H2O2 [cytosol] + NADH [cytosol] + PPi [cytosol]
   Genes: ACOT8

299. (No7)
   8.4175e-07 prot_P49753 [extracellular] + pmet_HMR_1068 [cytosol] → 12,13-epoxy-(6Z,9Z)-octadecadienoic acid [cytosol] + acetyl-CoA [cytosol] + AMP [cytosol] + H2O2 [cytosol] + NADH [cytosol] + PPi [cytosol]
   Genes: ACOT2

300. (No8)
   4.9017e-08 prot_P30084 [extracellular] + pmet_HMR_1068 [cytosol] → 12,13-epoxy-(6Z,9Z)-octadecadienoic acid [cytosol] + acetyl-CoA [cytosol] + AMP [cytosol] + H2O2 [cytosol] + NADH [cytosol] + PPi [cytosol]
   Genes: ECHS1

301. (No9)
   4.6296e-05 prot_Q6PCB7 [extracellular] + pmet_HMR_1068 [cytosol] → 12,13-epoxy-(6Z,9Z)-octadecadienoic acid [cytosol] + acetyl-CoA [cytosol] + AMP [cytosol] + H2O2 [cytosol] + NADH [cytosol] + PPi [cytosol]
   Genes: SLC27A1

302. (No10)
   1.4172e-06 prot_P51659 [extracellular] + pmet_HMR_1068 [cytosol] → 12,13-epoxy-(6Z,9Z)-octadecadienoic acid [cytosol] + acetyl-CoA [cytosol] + AMP [cytosol] + H2O2 [cytosol] + NADH [cytosol] + PPi [cytosol]
   Genes: HSD17B4

Subsystem: Arachidonic acid metabolism